One subsystem of 1496.5990.PATRIC.KEGGprot.bhi (csbl/cdifficile_diet_interactions), a genome-scale metabolic model of an organism or community that the file does not name: 8 reactions and 16 genes.
The model file names no subsystems; reactions are grouped by the subsystem or pathway that their identifiers have in BiGG, VMH, KEGG or MetaCyc, so a group may be only a fragment of its pathway.
Gene identifiers with a prefix, such as cdc:CD196_2070, appear to be sequence matches in KEGG and can belong to other species.

reaction | equation | compartment | EC | gene rule | PMID
2,5-dioxopentanoate:NADP+ 5-oxidoreductase | 2,5-Dioxopentanoate + H2O + NADP <=> NADPH + 2-Oxoglutarate + 2 H+ | cytosol | 1.2.1.26, 1.2.1.3 | cdc:CD196_2070 | -
2-Dehydro-3-Deoxy-D-Pentonate Glycolaldehyde-Lyase (Pyruvate-Forming) | 2-Dehydro-3-deoxy-D-xylonate <=> Glycolaldehyde + Pyruvate | cytosol | 4.1.2.28 | cdf:CD630_30000 or lrs:PX52LOC_00995 | -
D-xylose aldose-ketose-isomerase | alpha-D-Xylose <=> D-Lyxulose | cytosol | 5.3.1.5 | cdf:CD630_30640 | -
Xylulokinase | ATP + D-Lyxulose <=> ADP + H+ + D-Xylulose5-phosphate | cytosol | 2.7.1.17 | cdf:CD630_30650 | -
L-ribulose-5-phosphate 4-epimerase | L-ribulose-5-phosphate <=> D-Xylulose5-phosphate | cytosol | 5.1.3.4 | cdf:CD630_22780 | -
2,3-cis-polyol(DPN) dehydrogenase (C3-5) | Xylitol + NAD <=> NADH + H+ + D-Lyxulose | cytosol | 1.1.1.9 | cdf:CD630_23240 or cdf:CD630_23230 or cdf:CD630_04900 or cdc:CD196_2134 | -
D-Altronate Hydro-Lyase (2-Dehydro-3-Deoxy-D-Gluconate-Forming) | D-Altronate => 2-keto-3-deoxygluconate + H2O | cytosol | 4.2.1.7 | cdf:CD630_30030 or cdf:CD630_28710 or cdf:CD630_30020 or cdf:CD630_28720 | -
GALU | UTP + Glucose-1-phosphate <=> PPi + UDP-glucose | cytosol | 2.7.7.9 | cdf:CD630_34880 or cdf:CD630_27150 | -

Genes: cdc:CD196_2070, cdf:CD630_30000, lrs:PX52LOC_00995, cdf:CD630_30640, cdf:CD630_30030, cdf:CD630_28710, cdf:CD630_30020, cdf:CD630_28720, cdf:CD630_30650, cdf:CD630_22780, cdf:CD630_23240, cdf:CD630_23230, cdf:CD630_04900, cdc:CD196_2134, cdf:CD630_34880, cdf:CD630_27150

Subsystem: Pentose and glucuronate interconversions